Pathway: Biosynthesis of enediyne antibiotics - Cupriavidus sp. USMAA2-4
KEGG pathway cuu01059
Organism: Cupriavidus sp. USMAA2-4 (Prokaryotes > Bacteria > Betaproteobacteria > Cupriavidus)
Projected from a reference pathway through KEGG orthologs, so not all of it need apply to this organism.
Class: Metabolism > Metabolism of terpenoids and polyketides

Enediyne natural products are potent antitumor antibiotics produced by a variety of Actinomycetes. Enediyne has a unique structure consisting of three building blocks: aromatic, sugar and enediyne core. The enediyne core contains two acetylenic groups conjugated to a double bond in a 9- or 10-membered ring, and it is synthesized by an iterative type I polyketide synthase and other tailoring proteins. The 10-membered enediyne such as calicheamicin also contains an allylic trisulfide group, which acts as a trigger for diradical formation. This diagram shows the biosynthesis of C-1027, maduropeptin, neocarzinostatin, kedarcidin and calicheamicin. Some aromatic moieties are synthesized via iterative type I polyketide synthases, and others are derived from chorismate and aromatic amino acids such as tyrosine and azatyrosine. Finally, the aromatic and sugar building blocks are attached to the enediyne core by acyltransferases, condensation enzymes and glucosyltransferases.

## Genes
  BKK79_31435: hypothetical protein [K21159]
